One subsystem of Path2Models BMID000000140286, a genome-scale metabolic model of Treponema brennaborense (strain DSM 12168 / CIP 105900 / DD5/3): 36 reactions and 52 genes.
The model assigns no subsystems; reactions are grouped by the KEGG pathway of their KEGG reaction, so a group may be only a fragment of its pathway. Arrows are two-way because the pipeline did not curate directions.

- D-fructofuranose 1,6-bisphosphate(4-) <-> D-glyceraldehyde 3-phosphate + glycerone phosphate in the intracellular. D-fructose-1,6-bisphosphate D-glyceraldehyde-3-phosphate-lyase (glycerone-phosphate-forming) (EC 4.1.2.13), encoded by Trebr_0942 or MetaCyc_GHVD_963_MONOMER.
- H(+) + NADH(2-) + 3-phosphonato-D-glyceroyl phosphate(4-) <-> D-glyceraldehyde 3-phosphate + NAD(+) + phosphate in the intracellular. D-glyceraldehyde-3-phosphate:NAD+ oxidoreductase (phosphorylating) (EC 1.2.1.12, 1.2.1.13, 1.2.1.59), encoded by Trebr_0619 or MetaCyc_GHVD_632_MONOMER.
- glycerone phosphate <-> D-glyceraldehyde 3-phosphate in the intracellular. D-glyceraldehyde-3-phosphate aldose-ketose-isomerase (EC 5.3.1.1), encoded by Trebr_1707 or MetaCyc_GHVD_1749_MONOMER.
- H(+) + 3-phosphonato-D-glyceroyl phosphate(4-) + NADPH <-> NADP(+) + D-glyceraldehyde 3-phosphate + phosphate in the intracellular. D-glyceraldehyde-3-phosphate:NADP+ oxidoreductase (phosphorylating) (EC 1.2.1.13, 1.2.1.59), encoded by Trebr_0619.
- H2O + NADP(+) + acetaldehyde <-> 2 H(+) + acetate + NADPH in the intracellular. Acetaldehyde:NADP+ oxidoreductase (EC 1.2.1.3, 1.2.1.4, 1.2.1.5), encoded by Trebr_2411.
- H2O + acetaldehyde + NAD(+) <-> 2 H(+) + NADH(2-) + acetate in the intracellular. Acetaldehyde:NAD+ oxidoreductase (EC 1.17.1.4, 1.2.1.18, 1.2.1.19, 1.2.1.21, 1.2.1.22, 1.2.1.24, 1.2.1.28, 1.2.1.3, 1.2.1.31, 1.2.1.32, 1.2.1.36, 1.2.1.39, 1.2.1.41, 1.2.1.46, 1.2.1.47, 1.2.1.48, 1.2.1.5, 1.2.1.69, 1.2.1.8, 1.5.1.12), encoded by Trebr_2411 or MetaCyc_GHVD_2468_MONOMER.
- diphosphate(3-) + AMP + acetyl-CoA(4-) <-> CoA + acetate + ATP in the intracellular. Acetate:CoA ligase (AMP-forming) (EC 6.2.1.1), encoded by Trebr_2154.
- CoA + acetate + ATP <-> acetyl-CoA(4-) + ADP + phosphate in the intracellular. Acetate:CoA ligase (ADP-forming) (EC 6.2.1.13), encoded by Trebr_2154.
- H(+) + CO(2) + reduced ferredoxin + acetyl-CoA(4-) <-> CoA + oxidized ferredoxin + pyruvate in the intracellular. pyruvate:ferredoxin 2-oxidoreductase (CoA-acetylating) (EC 1.2.7.-, 1.2.7.1), encoded by Trebr_0281 or Trebr_2370.
- H(+) + NADH(2-) + pyruvate <-> (S)-lactate + NAD(+) in the intracellular. (S)-Lactate:NAD+ oxidoreductase (EC 1.1.1.27), encoded by Trebr_0251 or Trebr_2038 or MetaCyc_GHVD_251_MONOMER or MetaCyc_GHVD_2087_MONOMER.
- H(+) + NADH(2-) + acetaldehyde <-> ethanol + NAD(+) in the intracellular. ethanol:NAD+ oxidoreductase (EC 1.1.1.1, 1.1.1.6, 1.1.1.71, 1.1.1.78), encoded by MetaCyc_GHVD_125_MONOMER.
- pyruvate + ATP <-> H(+) + ADP + phosphoenolpyruvate in the intracellular. ATP:pyruvate 2-O-phosphotransferase (EC 2.7.1.40), encoded by Trebr_1118 or Trebr_1077 or MetaCyc_GHVD_1141_MONOMER.
- H2O + phosphoenolpyruvate <-> 2-phospho-D-glycerate in the intracellular. 2-phospho-D-glycerate hydro-lyase (phosphoenolpyruvate-forming) (EC 4.2.1.11), encoded by Trebr_0478 or MetaCyc_GHVD_485_MONOMER.
- 3-phospho-D-glycerate <-> 2-phospho-D-glycerate in the intracellular. 2-Phospho-D-glycerate 2,3-phosphomutase (EC 5.4.2.1, 5.4.2.4), encoded by Trebr_1928 or MetaCyc_GHVD_1976_MONOMER.
- H(+) + oxaloacetate + GTP <-> CO(2) + GDP(2-) + phosphoenolpyruvate in the intracellular. GTP:oxaloacetate carboxy-lyase (adding GTP;phosphoenolpyruvate-forming) (EC 4.1.1.32), encoded by Trebr_2102 or MetaCyc_GHVD_2152_MONOMER.
- H(+) + CO(2) + phosphoenolpyruvate + IDP <-> ITP(3-) + oxaloacetate in the intracellular. ITP:oxaloacetate carboxy-lyase (adding ITP; phosphoenolpyruvate-forming) (EC 4.1.1.32, 4.1.1.49), encoded by Trebr_2102.
- CO(2) + ADP + phosphoenolpyruvate <-> ATP + oxaloacetate in the intracellular. ATP:oxaloacetate carboxy-lyase (transphosphorylating;phosphoenolpyruvate-forming) (EC 4.1.1.49), encoded by Trebr_2102.
- H(+) + H(+) + pyruvate + Thiamine diphosphate <-> CO(2) + 2-Hydroxyethyl-ThPP in the intracellular. pyruvate:thiamin diphosphate acetaldehydetransferase (decarboxylating) (EC 1.2.4.1, 2.2.1.6, 4.1.1.1), encoded by Trebr_0728 or Trebr_0758 or Trebr_0811 or Trebr_1282.
- H(+) + D-fructofuranose 1,6-bisphosphate(4-) + ADP <-> ATP + beta-D-fructofuranose 6-phosphate(2-) in the intracellular. ATP:D-fructose-6-phosphate 1-phosphotransferase (EC 2.7.1.11), encoded by Trebr_0487 or Trebr_2388 or Trebr_2519 or MetaCyc_GHVD_1135_MONOMER or MetaCyc_GHVD_2445_MONOMER or MetaCyc_GHVD_494_MONOMER or MetaCyc_GHVD_2578_MONOMER.
- beta-D-fructofuranose 6-phosphate(2-) <-> alpha-D-glucose 6-phosphate(2-) in the intracellular. alpha-D-Glucose 6-phosphate ketol-isomerase (EC 5.3.1.9), encoded by Trebr_1819 or MetaCyc_GHVD_1867_MONOMER.
- alpha-D-glucose 6-phosphate(2-) <-> alpha-D-glucose 1-phosphate(2-) in the intracellular. alpha-D-Glucose 1-phosphate 1,6-phosphomutase (EC 5.4.2.10, 5.4.2.2, 5.4.2.5, 5.4.2.6, 5.4.2.8), encoded by Trebr_1592 or MetaCyc_GHVD_1634_MONOMER or MetaCyc_GHVD_1990_MONOMER.
- alpha-D-glucose 6-phosphate(2-) <-> beta-D-glucose 6-phosphate(2-) in the intracellular. alpha-D-Glucose 6-phosphate ketol-isomerase (EC 5.1.3.15, 5.3.1.9), encoded by Trebr_1819.
- beta-D-fructofuranose 6-phosphate(2-) <-> beta-D-glucose 6-phosphate(2-) in the intracellular. D-glucose-6-phosphate aldose-ketose-isomerase (EC 5.3.1.9), encoded by Trebr_1819 or MetaCyc_GHVD_1867_MONOMER.
- H(+) + beta-D-glucose 6-phosphate(2-) + ADP <-> beta-D-glucose + ATP in the intracellular. ATP:beta-D-glucose 6-phosphotransferase (EC 2.7.1.1, 2.7.1.2), encoded by Trebr_1135 or Trebr_2545 or MetaCyc_GHVD_2604_MONOMER.
- beta-D-glucose <-> alpha-D-glucose in the intracellular. D-glucose 1-epimerase (EC 5.1.3.3), encoded by Trebr_1182 or MetaCyc_GHVD_600_MONOMER or MetaCyc_GHVD_1206_MONOMER.
- H(+) + alpha-D-glucose 6-phosphate(2-) + ADP <-> ATP + alpha-D-glucose in the intracellular. ATP:alpha-D-glucose 6-phosphotransferase (EC 2.7.1.1, 2.7.1.2), encoded by Trebr_2545 or Trebr_1135 or MetaCyc_GHVD_1157_MONOMER.
- H2O + alpha-D-glucose 6-phosphate(2-) <-> phosphate + alpha-D-glucose in the intracellular. alpha-D-Glucose 6-phosphate phosphohydrolase (EC 3.1.3.9), encoded by Trebr_1135 or Trebr_2545.
- an oligophosphate + alpha-D-glucose <-> an oligophosphate + alpha-D-glucose 6-phosphate(2-) in the intracellular. Polyphosphate:D-glucose 6-phosphotransferase (EC 2.7.1.63), encoded by Trebr_1135 or Trebr_2545.
- beta-D-glucose + an oligophosphate <-> an oligophosphate + beta-D-glucose 6-phosphate(2-) in the intracellular. Polyphosphate:D-glucose 6-phosphotransferase (EC 2.7.1.63), encoded by Trebr_1135 or Trebr_2545.
- H2O + arbutin 6-phosphate <-> hydroquinone + beta-D-glucose 6-phosphate(2-) in the intracellular. Arbutin 6-phosphate glucohydrolase (EC 3.2.1.86), encoded by Trebr_0241 or MetaCyc_GHVD_241_MONOMER.
- H2O + salicin-6-phosphate <-> salicyl alcohol + beta-D-glucose 6-phosphate(2-) in the intracellular. Salicin 6-phosphate glucohydrolase (EC 3.2.1.86), encoded by Trebr_0241 or MetaCyc_GHVD_241_MONOMER.
- H(+) + AMP + beta-D-glucose 6-phosphate(2-) <-> beta-D-glucose + ADP in the intracellular. ADP:D-glucose 6-phosphotransferase (EC 2.7.1.147), encoded by Trebr_1135 or Trebr_2545.
- H(+) + AMP + alpha-D-glucose 6-phosphate(2-) <-> ADP + alpha-D-glucose in the intracellular. ADP:D-glucose 6-phosphotransferase (EC 2.7.1.147), encoded by Trebr_1135 or Trebr_2545.
- H2O + D-fructofuranose 1,6-bisphosphate(4-) <-> beta-D-fructofuranose 6-phosphate(2-) + phosphate in the intracellular. D-Fructose-1,6-bisphosphate 1-phosphohydrolase (EC 3.1.3.11), encoded by Trebr_0487 or Trebr_2388 or Trebr_2519.
- H(+) + AMP + D-fructofuranose 1,6-bisphosphate(4-) <-> ADP + beta-D-fructofuranose 6-phosphate(2-) in the intracellular. ADP:D-fructose-6-phosphate 1-phosphotransferase (EC 2.7.1.146), encoded by Trebr_0487 or Trebr_2388 or Trebr_2519.
- 3-phosphonato-D-glyceroyl phosphate(4-) + ADP <-> 3-phospho-D-glycerate + ATP in the intracellular. ATP:3-phospho-D-glycerate 1-phosphotransferase (EC 2.7.2.3), encoded by Trebr_0834 or MetaCyc_GHVD_849_MONOMER.

Subsystem: Glycolysis / Gluconeogenesis